Butanoate metabolism in Rickettsia prowazekii (strain Rp22)
Subsystem of Path2Models BMID000000142195, a genome-scale metabolic model of Rickettsia prowazekii (strain Rp22). It holds 10 reactions and 14 genes.
The model assigns no subsystems; reactions are grouped by the KEGG pathway of their KEGG reaction, so a group may be only a fragment of its pathway. Arrows are two-way because the pipeline did not curate directions.

reaction | equation | compartment | EC | gene rule | PMID
MNXR2899_i: (S)-3-Hydroxybutanoyl-CoA:NAD+ oxidoreductase | H(+) + NADH(2-) + acetoacetyl-CoA(4-) <=> (S)-3-hydroxybutanoyl-CoA(4-) + NAD(+) | intracellular | 1.1.1.157, 1.1.1.211, 1.1.1.35 | rpr22_CDS537 | -
MNXR1863_i: (S)-3-Hydroxybutanoyl-CoA hydro-lyase | H2O + crotonoyl-CoA(4-) <=> (S)-3-hydroxybutanoyl-CoA(4-) | intracellular | 4.2.1.-, 4.2.1.116, 4.2.1.17, 4.2.1.55 | rpr22_CDS537 | -
MNXR6494_i: (S)-3-Hydroxybutanoyl-CoA 3-epimerase | (R)-3-hydroxybutanoyl-CoA(4-) <=> (S)-3-hydroxybutanoyl-CoA(4-) | intracellular | 5.1.2.3 | rpr22_CDS537 | -
MNXR5688_i: (S)-3-Hydroxybutanoyl-CoA:NADP+ oxidoreductase | H(+) + acetoacetyl-CoA(4-) + NADPH <=> (S)-3-hydroxybutanoyl-CoA(4-) + NADP(+) | intracellular | 1.1.1.157, 1.1.1.35 | rpr22_CDS537 | -
MNXR11014_i: (R)-3-Hydroxybutanoyl-CoA:NADP+ oxidoreductase | H(+) + acetoacetyl-CoA(4-) + NADPH <=> (R)-3-hydroxybutanoyl-CoA(4-) + NADP(+) | intracellular | 1.1.1.36 | rpr22_CDS033 | -
MNXR36007_i: R04254 | CoA + poly(3-hydroxybutyrate) <=> (R)-3-hydroxybutanoyl-CoA(4-) | intracellular | 2.3.1.- | rpr22_CDS718 or rpr22_CDS800 | -
MNXR341_i: Acetyl-CoA:acetyl-CoA C-acetyltransferase | CoA + acetoacetyl-CoA(4-) <=> 2 acetyl-CoA(4-) | intracellular | 2.3.1.16, 2.3.1.9 | rpr22_CDS717 | -
MNXR4175_i: Acetyl-CoA:formate C-acetyltransferase | CoA + pyruvate <=> acetyl-CoA(4-) + formate | intracellular | 1.97.1.4, 2.3.1.54 | rpr22_CDS255 or rpr22_CDS256 or rpr22_CDS450 or rpr22_CDS511 or rpr22_CDS786 | -
MNXR56605_i: pyruvate:ferredoxin 2-oxidoreductase (CoA-acetylating) | H(+) + CO(2) + reduced ferredoxin + acetyl-CoA(4-) <=> CoA + oxidized ferredoxin + pyruvate | intracellular | 1.2.7.-, 1.2.7.1 | rpr22_CDS255 or rpr22_CDS256 or rpr22_CDS450 or rpr22_CDS511 or rpr22_CDS786 | -
MNXR35686_i: Succinate:ubiquinone oxidoreductase | succinate(2-) + Ubiquinone <=> Ubiquinol + fumarate(2-) | intracellular | 1.3.5.1 | rpr22_CDS042 or rpr22_CDS120 or rpr22_CDS121 or rpr22_CDS122 | -

Genes: rpr22_CDS537, rpr22_CDS717, rpr22_CDS033, rpr22_CDS718, rpr22_CDS800, rpr22_CDS255, rpr22_CDS256, rpr22_CDS450, rpr22_CDS511, rpr22_CDS786, rpr22_CDS042, rpr22_CDS120, rpr22_CDS121, rpr22_CDS122